One subsystem of Gut microbiome atlas model msp_0140, a genome-scale metabolic model of Klebsiella oxytoca (metagenomic species pangenome msp_0140): 15 reactions.
The model file names no subsystems; reactions are grouped by the subsystem or pathway that their identifiers have in BiGG, VMH, KEGG or MetaCyc, so a group may be only a fragment of its pathway.

- ATP + Glycerone => ADP + Glycerone-phosphate in the cytosol. ATP:glycerone phosphotransferase (EC 2.7.1.29), no gene assigned.
- NADH + H+ + Glycerone => NAD + Glycerol in the cytosol. Glycerol:NAD+ oxidoreductase (EC 1.1.1.6), no gene assigned.
- NADH + H+ + D-Glyceraldehyde => NAD + Glycerol in the cytosol. Glycerol:NAD+ oxidoreductase (EC 1.1.1.1, 1.1.1.2, 1.1.1.21, 1.1.1.72), no gene assigned.
- NADPH + H+ + D-Glyceraldehyde => NADP + Glycerol in the cytosol. Glycerol:NADP+ oxidoreductase (EC 1.1.1.1, 1.1.1.2, 1.1.1.21, 1.1.1.72), no gene assigned.
- H2O + NAD + D-Glyceraldehyde => NADH + 2 H+ + Glycerate in the cytosol. D-Glyceraldehyde:NAD+ oxidoreductase (EC 1.2.1.3), no gene assigned.
- Glycerol-3-phosphate + Acyl-CoA => CoA + 1-Acyl-sn-glycerol 3-phosphate in the cytosol. acyl-CoA:sn-glycerol-3-phosphate 1-O-acyltransferase (EC 2.3.1.15), no gene assigned.
- 1-Acyl-sn-glycerol 3-phosphate + Acyl-CoA => CoA + 1,2-diacyl-sn-glycerol 3-phosphate in the cytosol. 1-acylglycerol-3-phosphate O-acyltransferase (EC 2.3.1.51), no gene assigned.
- H2O + DGDG => Galactose + MGDG in the cytosol. Digalactosyl-diacylglycerol galactohydrolase (EC 3.2.1.22), no gene assigned.
- H2O + Glyceride => Carboxylic acid + H+ + Glycerol in the cytosol. Glycerol-ester acylhydrolase (EC 3.1.1.23, 3.1.1.79), no gene assigned.
- ATP + 1,2-Diacyl-sn-glycerol => ADP + 1,2-diacyl-sn-glycerol 3-phosphate in the cytosol. ATP:1,2-diacylglycerol 3-phosphotransferase (EC 2.7.1.107), no gene assigned.
- H2O + 1,2-Diacyl-sn-glycerol => Carboxylic acid + H+ + Glyceride in the cytosol. 1,2-Diacyl-sn-glycerol acylhydrolase (EC 3.1.1.3, 3.1.1.79), no gene assigned.
- UDP-glucose + 1,2-Diacyl-sn-glycerol <=> UDP + Glcbeta1->3acyl2Gro in the cytosol. UDPglucose:1,2-diacylglycerol 3-D-glucosyltransferase (EC 2.4.1.157), no gene assigned.
- UDP-glucose + Glcbeta1->3acyl2Gro <=> UDP + Diglucosyl-diacylglycerol in the cytosol. Diglucosyl diacylglycerol synthase (EC 2.4.1.-), no gene assigned.
- Phosphatidylglycerol + Diglucosyl-diacylglycerol <=> 1,2-Diacyl-sn-glycerol + Glycerophosphoglycoglycerolipid in the cytosol. Phosphatidylglycerol:membrane-derived-oligosaccharide-D-glucose (EC 2.7.8.20), no gene assigned.
- UDP-6-sulfoquinovose + 1,2-Diacyl-sn-glycerol <=> UDP + SQDG in the cytosol. UDP-sulfoquinovose:diacylglycerol alpha-D-sulfoquinovosyltransferase (EC 2.4.1.-), no gene assigned.

Subsystem: Glycerolipid metabolism